Nitrogen metabolism in an organism or community that the file does not name
Subsystem of 17514 (SBRG/Pseudomonas_putida_GEMs), a genome-scale metabolic model of an organism or community that the file does not name. It holds 13 reactions and 16 genes.
The model file names no subsystems; reactions are grouped by the subsystem or pathway that their identifiers have in BiGG, VMH, KEGG or MetaCyc, so a group may be only a fragment of its pathway.

reaction | equation | compartment | EC | gene rule | PMID
AGMDA: agmatine deaminase | Agmatine + H2O => N-Carbamoylputrescine + H+ + Ammonium | cytosol | 3.5.3.12 | 31800_02347 or 12633_00289 | -
CBPAH: N carbamoylputrescine amidohydrolase | N-Carbamoylputrescine + 2 H2O + 2 H+ => Bicarbonate + Ammonium + Putrescine | cytosol | 3.5.1.53 | PP_5340 | -
CYNL: Cyanate lyase | Cyanate + H+ + Bicarbonate => Carbamate + CO2 | cytosol | - | 12633_01687 | -
ALLTN: allantoinase | Allantoin + H2O => Allantoate + H+ | cytosol | 3.5.2.5 | PP_4286 | -
CBMKr: Carbamate kinase | ATP + CO2 + Ammonium <=> ADP + Carbamoyl phosphate + 2 H+ | cytosol | 2.7.2.2 | 12633_01021 | -
H2CO3D: carboxylic acid dissociation | CO2 + H2O <=> Carbonic acid | cytosol | 4.2.1.1 | PP_0100 | -
NODOx: nitric oxide dioxygenase | Nicotinamide adenine dinucleotide - reduced + 2 Nitric oxide + 2 O2 => H+ + Nicotinamide adenine dinucleotide + 2 Nitrate | cytosol | 1.14.12.17 | PP_0808 or 12633_04262 | -
NITR: nitrate reductase NADH | H+ + Nicotinamide adenine dinucleotide - reduced + Nitrate => H2O + Nicotinamide adenine dinucleotide + Nitrite | cytosol | 1.7.1.1 | PP_1703 | -
NODOy: nitric oxide dioxygenase | Nicotinamide adenine dinucleotide phosphate - reduced + 2 Nitric oxide + 2 O2 => H+ + Nicotinamide adenine dinucleotide phosphate + 2 Nitrate | cytosol | 1.14.12.17 | PP_0808 | -
UGLYCH: Ureidoglycolate hydrolase | H2O + 2 H+ + (-)-Ureidoglycolate => CO2 + Glyoxylate + 2 Ammonium | cytosol | 3.5.3.19 | PP_4288 | -
TYROXDApp: Tyramine:oxygen oxidoreductase(deaminating)(flavin-containing) (periplasm) | H2O + O2 + Tyramine => 4-Hydroxyphenylacetaldehyde + Hydrogen peroxide + Ammonium | compartment p | 1.4.3.21, 1.4.3.22, 1.4.3.4 | tynA | -
FORA: Formamidase | Formamide + H2O => Formate + H+ + Ammonium | cytosol | 3.5.1.49 | 31800_02109 | -
GLUS_nadph: Glutamate synthase (NADPH) | 2-Oxoglutarate + L-Glutamine + H+ + Nicotinamide adenine dinucleotide phosphate - reduced => 2 L-Glutamate + Nicotinamide adenine dinucleotide phosphate | chloroplast | 1.4.1.13 | 12633_00292 or 12633_04367 or 12633_03638 | -

Genes: 31800_02347, 12633_00289, PP_4286, 12633_01021, PP_5340, PP_0100, PP_0808, 12633_04262, PP_1703, PP_4288, tynA, 31800_02109, 12633_01687, 12633_00292, 12633_04367, 12633_03638